One subsystem of 1950427.0 (lanl/friendlyNets), a genome-scale metabolic model of Bacteroidales bacterium UBA1745: 4 reactions and 7 genes.
The model file names no subsystems; reactions are grouped by the subsystem or pathway that their identifiers have in BiGG, VMH, KEGG or MetaCyc, so a group may be only a fragment of its pathway.

1. Butanoyl-CoA:acetate CoA-transferase, EC 2.8.3.8
   Butyryl-CoA + Acetate ⇌ Butyrate + Acetyl-CoA  (cytosol)
   Genes: MDA3821766.1 or MDA3821767.1

2. rxn02527, EC 1.1.1.-
   Butanal + NADH + H+ ⇌ n-Butanol + NAD  (cytosol)
   Genes: MDA3823007.1

3. Acetoacetate:CoA ligase (AMP-forming), EC 6.2.1.16
   ATP + CoA + Acetoacetate → PPi + AMP + H+ + Acetoacetyl-CoA  (cytosol)
   Genes: MDA3822228.1 or MDA3822925.1 or MDA3821412.1

4. butanoyl-CoA:phosphate butanoyltransferase, EC 2.3.1.19
   Phosphate + Butyryl-CoA ⇌ Butanoylphosphate + CoA  (cytosol)
   Genes: MDA3821057.1

Subsystem: Butanoate metabolism